One subsystem of blankName (saracardoso/Metabolic_Models), a genome-scale metabolic model of Homo sapiens: 61 reactions and 39 genes.

1. MAR01305, EC 1.14.99.1
   arachidonate + 2 O2 -> prostaglandin G2  (endoplasmic reticulum)
   Genes: PTGS2 or PTGS1
   Evidence: PMID 4521806, 4776443 Closed in the default model.

2. MAR01307, EC 1.14.99.1
   2 H+ + prostaglandin G2 -> H2O + prostaglandin H2  (endoplasmic reticulum)
   Genes: PTGS2 or PTGS1
   Evidence: PMID 4514999

3. MAR01308, EC 5.3.99.4
   prostaglandin H2 -> prostaglandin I2  (endoplasmic reticulum)
   Genes: PTGIS
   Evidence: PMID 15115769 Closed in the default model.

4. MAR01313, EC 5.3.99.5
   prostaglandin H2 -> thromboxane A2  (endoplasmic reticulum)
   Genes: TBXAS1
   Evidence: PMID 7925341, 11465543

5. MAR01315
   H2O + thromboxane A2 <-> thromboxane B2  (endoplasmic reticulum)

6. MAR01310
   6-oxo-prostaglandin F1alpha -> H2O + prostaglandin I2  (endoplasmic reticulum)
   Evidence: PMID 10534257 Closed in the default model.

7. NAD Dependent 11-Hydroxythromboxane B2 Dehydrogenase
   11-dehydro-thromboxane B2 + H+ + NADH <-> NAD+ + thromboxane B2  (cytosol)

8. MAR01319
   6-oxo-prostaglandin E1 + H+ + NADH <-> 6-oxo-prostaglandin F1alpha + NAD+  (cytosol)

9. MAR01318
   6-oxo-prostaglandin F1alpha -> H2O + prostaglandin I2  (cytosol) Closed in the default model.

10. MAR01320
   6-oxo-prostaglandin F1alpha + 2 H+ + 2 NADH <-> H2O + 2 NAD+ + prostaglandin F1alpha  (cytosol)

11. MAR01321, EC 4.2.1.-
   H2O + prostaglandin A2 -> prostaglandin E2  (cytosol)
   Genes: RPP14 or SCARF2
   Evidence: PMID 10200320, 234423 Closed in the default model.

12. MAR01324
   H2O + prostaglandin B2 <-> prostaglandin E2  (cytosol)
   Evidence: PMID 11447235

13. MAR01341, EC 3.1.-.-
   H2O + prostaglandin-PGE2-glyceryl ester <-> glycerol + H+ + prostaglandin E2  (cytosol)
   Evidence: PMID 11447235

14. MAR01342, EC 3.1.-.-
   H2O + prostaglandin-PGE2-1-glyceryl ester <-> glycerol + H+ + prostaglandin E2  (cytosol)
   Evidence: PMID 11447235

15. MAR01343, EC 3.1.-.-
   H2O + prostaglandin-PGE2-3-glyceryl ester <-> glycerol + H+ + prostaglandin E2  (cytosol)
   Evidence: PMID 11447235

16. MAR01347, EC 3.5.1.99
   2-arachidonoylglycerol + H2O <-> arachidonate + glycerol + H+  (cytosol)
   Genes: FAAH
   Evidence: PMID 12023533, 11585048

17. MAR01346, EC 3.5.1.99
   arachidonate + ethanolamine -> anandamide + H2O  (cytosol)
   Genes: FAAH
   Evidence: PMID 11585048, 12023533, 12060782, 11585048

18. MAR01364
   arachidonate + O2- -> 12-peroxy-(5Z,8Z,10E,14Z)-eicosatetraenoate + H+  (cytosol)
   Evidence: PMID 2123555 Closed in the default model.

19. MAR01365
   12-peroxy-(5Z,8Z,10E,14Z)-eicosatetraenoate + ascorbate + O2 -> 11,15-cyclo-12,14-cycloperoxy-8-hydroperoxy-(5Z,9E)-eicosadienoate + monodehydroascorbate  (cytosol)
   Evidence: PMID 2123555

20. MAR01366
   11,15-cyclo-12,14-cycloperoxy-8-hydroperoxy-(5Z,9E)-eicosadienoate + 4 H+ <-> 11,15-cyclo-8,12,14-trihydroxy-(5Z,9E)-eicosadienoic acid + H2O  (cytosol)
   Evidence: PMID 2123555

21. MAR01322, EC 5.3.-.-
   prostaglandin A2 -> prostaglandin C2  (cytosol)
   Evidence: PMID 234423 Closed in the default model.

22. MAR01323, EC 5.3.3.9
   prostaglandin B2 -> prostaglandin C2  (cytosol)
   Evidence: PMID 234423 Closed in the default model.

23. MAR01328
   15-keto-prostaglandin F2alpha + H+ + NADH <-> NAD+ + prostaglandin F2alpha  (cytosol)

24. MAR01325, EC 1.1.1.188
   NAD+ + prostaglandin F2alpha -> H+ + NADH + prostaglandin H2  (cytosol)
   Genes: AKR1C3 Closed in the default model.

25. MAR01312, EC 5.3.99.3
   prostaglandin H2 -> prostaglandin E2  (cytosol)
   Genes: PTGES3 or PTGES2 or PTGES
   Evidence: PMID 10922363 Closed in the default model.

26. MAR01330, EC 5.3.99.2
   prostaglandin H2 -> prostaglandin D2  (cytosol)
   Genes: PTGDS or HPGDS Closed in the default model.

27. MAR01329, EC 1.1.1.188
   H+ + NADPH + prostaglandin D2 -> NADP+ + prostaglandin F2alpha  (cytosol)
   Genes: AKR1C3 Closed in the default model.

28. MAR01326, EC 1.1.1.188
   NADP+ + prostaglandin F2alpha -> H+ + NADPH + prostaglandin H2  (cytosol)
   Genes: AKR1C3
   Evidence: PMID 12543809, 7948008

29. MAR01339, EC 5.3.99.5
   12(S)-HHT + H+ + malonic-dialdehyde <-> prostaglandin H2  (cytosol)
   Genes: TBXAS1
   Evidence: PMID 6812567, 6440597, 11097184, 6440597

30. MAR01327, EC 1.1.1.184, 1.1.1.189
   NADP+ + prostaglandin F2alpha -> H+ + NADPH + prostaglandin E2  (cytosol)
   Genes: DHRS4 or CBR1 or CBR3 or AKR1C3 Closed in the default model.

31. MAR01332
   H2O + prostaglandin J2 <-> prostaglandin D2  (cytosol)
   Evidence: PMID 9755286, 10200320, 10200320, 11786541, 8521498, 8521498, 11786541

32. MAR01334
   15-deoxy-PGD2 + H2O <-> prostaglandin D2  (cytosol)
   Evidence: PMID 8521498, 11786541

33. MAR01336
   15-dehydro-prostaglandin D2 + H+ + NADPH <-> NADP+ + prostaglandin D2  (cytosol)

34. MAR01338
   15-deoxy-delta-12,14-PGD2 + H2O <-> prostaglandin D2  (cytosol)

35. MAR01383
   9-deoxy-delta12-PGD2 + H2O <-> 2 H+ + prostaglandin D2  (cytosol)
   Evidence: PMID 9755286

36. MAR01333
   H2O + prostaglandin J2 <-> prostaglandin D2  (endoplasmic reticulum)
   Evidence: PMID 9755286, 10200320, 10200320, 11786541, 8521498, 8521498, 11786541

37. MAR01335
   delta-12-prostaglandin J2 + H2O -> prostaglandin D2  (endoplasmic reticulum)
   Evidence: PMID 9755286 Closed in the default model.

38. MAR01337
   13,14-dihydro-15-keto-PGD2 <-> 15-dehydro-prostaglandin D2 + 2 H+  (cytosol)

39. MAR01344, EC 1.1.1.141
   15-oxo-prostaglandin E2-glyceryl ester + H+ + NADPH <-> NADP+ + prostaglandin-PGE2-glyceryl ester  (cytosol)
   Genes: HPGD

40. MAR01345
   H2O + prostaglandin-PGB2-glyceryl ester <-> prostaglandin-PGE2-glyceryl ester  (cytosol)
   Evidence: PMID 11447235

41. MAR01350, EC 1.14.99.1
   2-arachidonoylglycerol + O2 -> 12-hydroperoxyeicosatetraenoate-glyceryl-ester  (cytosol)
   Genes: PTGS2 or PTGS1
   Evidence: PMID 12244105

42. MAR01370, EC 2.5.1.18
   GSH + prostaglandin A2 <-> S-(PGA2)-glutathione  (cytosol)
   Genes: MGST1 or GSTO2 or GSTP1 or MGST2 or GSTT2 or GSTZ1 or GSTT2B or GSTM1 or GSTM5 or GSTM3 or MGST3 or PTGES or GSTO1 or HPGDS or GSTM4 or GSTA4 or GSTA3 or GSTA5 or GSTK1 or GSTM2 or GSTA1 or GSTA2
   Evidence: PMID 9755286

43. MAR01374
   15-deoxy-delta-12,14-PGJ2 + H2O <-> delta-12-prostaglandin J2  (cytosol)

44. MAR01373
   delta-12-prostaglandin J2 <-> prostaglandin J2  (cytosol)

45. MAR01367, EC 1.1.1.188, 2.5.1.18
   GSH + prostaglandin J2 <-> S-(PGJ2)-glutathione  (cytosol)
   Genes: MGST1 or GSTO2 or GSTP1 or MGST2 or GSTT2 or GSTZ1 or GSTT2B or GSTM1 or GSTM5 or GSTM3 or MGST3 or PTGES or GSTO1 or HPGDS or GSTM4 or GSTA4 or GSTA3 or GSTA5 or AKR1C3 or GSTK1 or GSTM2 or GSTA1 or GSTA2
   Evidence: PMID 9755286, 9755286

46. MAR01379, EC 2.5.1.18
   delta-12-prostaglandin J2 + GSH <-> S-(9-deoxy-delta9,12-PGD2)-glutathione  (cytosol)
   Genes: MGST1 or GSTO2 or GSTP1 or MGST2 or GSTT2 or GSTZ1 or GSTT2B or GSTM1 or GSTM5 or GSTM3 or MGST3 or PTGES or GSTO1 or HPGDS or GSTM4 or GSTA4 or GSTA3 or GSTA5 or GSTK1 or GSTM2 or GSTA1 or GSTA2
   Evidence: PMID 9755286

47. MAR01382, EC 1.1.1.188
   H+ + NADPH + S-(9-deoxy-delta9,12-PGD2)-glutathione <-> NADP+ + S-(11-OH-9-deoxy-delta9,12-PGD2)-glutathione  (cytosol)
   Genes: AKR1C3
   Evidence: PMID 9755286

48. MAR01375
   15-deoxy-prostaglandin J2 + H2O -> prostaglandin J2  (cytosol)
   Evidence: PMID 10200320, 8521498, 11786541 Closed in the default model.

49. MAR01376
   15-deoxy-prostaglandin J2 + H2O -> delta-12-prostaglandin J2  (cytosol)
   Evidence: PMID 11786541, 8521498, 11786541, 8521498 Closed in the default model.

50. MAR01384, EC 2.5.1.18
   9-deoxy-delta12-PGD2 + GSH <-> S-(9-deoxy-delta12-PGD2)-glutathione  (cytosol)
   Genes: MGST1 or GSTO2 or GSTP1 or MGST2 or GSTT2 or GSTZ1 or GSTT2B or GSTM1 or GSTM5 or GSTM3 or MGST3 or PTGES or GSTO1 or HPGDS or GSTM4 or GSTA4 or GSTA3 or GSTA5 or GSTK1 or GSTM2 or GSTA1 or GSTA2
   Evidence: PMID 9755286

51. MAR01387, EC 1.1.1.188
   H+ + NADPH + S-(9-deoxy-delta12-PGD2)-glutathione <-> NADP+ + S-(11-hydroxy-9-deoxy-delta12-PGD2)-glutathione  (cytosol)
   Genes: AKR1C3
   Evidence: PMID 9755286

52. MAR01388, EC 1.13.11.33
   dihomo-gamma-linolenate + O2 -> 15-HpETrE  (cytosol)
   Genes: ALOX15 or ALOX15B

53. MAR01389
   15(S)-HETrE + H2O <-> 15-HpETrE + 2 H+  (cytosol)
   Evidence: PMID 10617998, 1329675

54. MAR01390, EC 1.14.99.1
   dihomo-gamma-linolenate + 2 O2 -> prostaglandin G1  (cytosol)
   Genes: PTGS2 or PTGS1
   Evidence: PMID 9115911, 9732298 Closed in the default model.

55. MAR01391, EC 1.14.99.1
   dihomo-gamma-linolenate + 2 O2 -> prostaglandin G1  (endoplasmic reticulum)
   Genes: PTGS2 or PTGS1
   Evidence: PMID 9115911, 9732298

56. MAR01393, EC 1.14.99.1
   2 H+ + prostaglandin G1 <-> H2O + prostaglandin H1  (endoplasmic reticulum)
   Genes: PTGS2 or PTGS1

57. MAR01395, EC 4.2.1.-
   H2O + prostaglandin A1 -> prostaglandin E1  (cytosol)
   Genes: RPP14 or SCARF2
   Evidence: PMID 234423 Closed in the default model.

58. MAR01394, EC 5.3.99.3
   prostaglandin E1 -> prostaglandin H1  (cytosol)
   Genes: PTGES3 or PTGES2 or PTGES
   Evidence: PMID 9732298, 9115911 Closed in the default model.

59. MAR01398, EC 2.5.1.18
   GSH + prostaglandin A1 <-> S-(PGA1)-glutathione  (cytosol)
   Genes: MGST1 or GSTO2 or GSTP1 or MGST2 or GSTT2 or GSTZ1 or GSTT2B or GSTM1 or GSTM5 or GSTM3 or MGST3 or PTGES or GSTO1 or HPGDS or GSTM4 or GSTA4 or GSTA3 or GSTA5 or GSTK1 or GSTM2 or GSTA1 or GSTA2
   Evidence: PMID 9755286

60. MAR01401, EC 5.3.3.9
   prostaglandin A1 -> prostaglandin C1  (cytosol)
   Evidence: PMID 234423 Closed in the default model.

61. MAR01402, EC 5.3.3.9
   prostaglandin B1 -> prostaglandin C1  (cytosol)
   Evidence: PMID 234423 Closed in the default model.

Subsystem: Prostaglandin biosynthesis